AGORA2 Staphylococcus aureus M1078: Tyrosine metabolism
Organism: Staphylococcus aureus M1078
3 reactions and 4 genes.

- NAD+ + Prephenate -> 3-(4-hydroxyphenyl)pyruvate + CO2 + NADH in the cytosol. prephenate dehydrogenase (EC 1.3.1.12), encoded by 1303783.3.774_15.peg.
- 2-Oxoglutarate + L-tyrosine <-> 3-(4-hydroxyphenyl)pyruvate + L-glutamate in the cytosol. Tyrosine Transaminase (EC 2.6.1.1, 2.6.1.5, 2.6.1.57, 2.6.1.9), encoded by 1303783.3.1391_21.peg or 1303783.3.204_17.peg.
- NADP+ + Prephenate -> 3-(4-hydroxyphenyl)pyruvate + CO2 + NADPH in the cytosol. PrephenateNADP+ oxidoreductase(decarboxylating) (EC 1.3.1.13), encoded by I892_RS07875.

Genes: 1303783.3.774_15.peg, I892_RS07875, 1303783.3.1391_21.peg, 1303783.3.204_17.peg